Cardiolipin Biosynthesis CL(i-12:0/i-18:0/18:2(9Z,11Z)/i-18:0) (SMP0053013, PW053921)

Organism: Homo sapiens
Category: Disease

Summary
Cardiolipin (CL) is an important component of the inner mitochondrial membrane where it constitutes about 20% of the total lipid composition. It is essential for the optimal function of numerous enzymes that are involved in mitochondrial energy metabolism. (Wikipedia) Cardiolipin biosynthesis occurs mainly in the mitochondria, but there also exists an alternative synthesis route for CDP-diacylglycerol that takes place in the endoplasmic reticulum. This second route may supplement this pathway. All membrane-localized enzymes are coloured dark green in the image. First, dihydroxyacetone phosphate (or glycerone phosphate) from glycolysis is used by the cytosolic enzyme glycerol-3-phosphate dehydrogenase [NAD(+)] to synthesize sn-glycerol 3-phosphate. Second, the mitochondrial outer membrane enzyme glycerol-3-phosphate acyltransferase esterifies an acyl-group to the sn-1 position of sn-glycerol 3-phosphate to form 1-acyl-sn-glycerol 3-phosphate (lysophosphatidic acid or LPA). Third, the enzyme 1-acyl-sn-glycerol-3-phosphate acyltransferase converts LPA into phosphatidic acid (PA or 1,2-diacyl-sn-glycerol 3-phosphate) by esterifying an acyl-group to the sn-2 position of the glycerol backbone. PA is then transferred to the inner mitochondrial membrane to continue cardiolipin synthesis. Fourth, magnesium-dependent phosphatidate cytidylyltransferase catalyzes the conversion of PA into CDP-diacylglycerol. Fifth, CDP-diacylglycerol--glycerol-3-phosphate 3-phosphatidyltransferase synthesizes phosphatidylglycerophosphate (PGP). Sixth, phosphatidylglycerophosphatase and protein-tyrosine phosphatase dephosphorylates PGP to form phosphatidylglycerol (PG). Last, cardiolipin synthase catalyzes the synthesis of cardiolipin by transferring a phosphatidyl group from a second CDP-diacylglycerol to PG. It requires a divalent metal cation cofactor. Newly synthesized cardiolipins undergo remodeling, a process carried out by the enzyme tafazzin. A mutated tafazzin gene disrupts this post-synthetic remodeling and causes Barth syndrome (BTHS), an X-linked human disease (PMID: 16973164). BTHS patients seem to lack acyl specificity and consequently, many potential cardiolipin species can exist (PMID: 16226238).

Proteins
Phosphatidate cytidylyltransferase 2 (CDS2, O95674); Cardiolipin synthase (CRLS1, Q9UJA2); CDP-diacylglycerol--glycerol-3-phosphate 3-phosphatidyltransferase, mitochondrial (PGS1, Q32NB8); Glycerol-3-phosphate acyltransferase 1, mitochondrial (GPAM, Q9HCL2); Glycerol-3-phosphate dehydrogenase [NAD(+)], cytoplasmic (GPD1, P21695); Phosphatidylglycerophosphatase and protein-tyrosine phosphatase 1 (PTPMT1, Q8WUK0); 1-acyl-sn-glycerol-3-phosphate acyltransferase epsilon (AGPAT5, Q9NUQ2)

Metabolites
CDP-DG(18:2(9Z,11Z)/i-18:0); CDP-DG(i-12:0/i-18:0); CL(i-12:0/i-18:0/18:2(9Z,11Z)/i-18:0); Coenzyme A; Cytidine monophosphate; Cytidine triphosphate; Dihydroxyacetone phosphate; Glycerol 3-phosphate; Hydrogen Ion; Isododecanoyl-CoA; Isooctadecanoyl-CoA; LPA(i-12:0/0:0); NAD; NADH; PA(i-12:0/i-18:0); PG(i-12:0/i-18:0); PGP(i-12:0/i-18:0); Phosphate; Pyrophosphate; Water

Steps
1. NADH + Dihydroxyacetone phosphate + Hydrogen Ion => NAD + Glycerol 3-phosphate; catalysed by Glycerol-3-phosphate dehydrogenase [NAD(+)], cytoplasmic (GPD1)
2. Isododecanoyl-CoA + Glycerol 3-phosphate => Coenzyme A + LPA(i-12:0/0:0); catalysed by Glycerol-3-phosphate acyltransferase 1, mitochondrial (GPAM)
3. LPA(i-12:0/0:0) + Isooctadecanoyl-CoA => Coenzyme A + PA(i-12:0/i-18:0); catalysed by 1-acyl-sn-glycerol-3-phosphate acyltransferase epsilon (AGPAT5)
4. Cytidine triphosphate + PA(i-12:0/i-18:0) => CDP-DG(i-12:0/i-18:0) + Pyrophosphate; catalysed by Phosphatidate cytidylyltransferase 2 (CDS2); EC 2.7.7.41
5. CDP-DG(i-12:0/i-18:0) + Glycerol 3-phosphate => Cytidine monophosphate + PGP(i-12:0/i-18:0); catalysed by CDP-diacylglycerol--glycerol-3-phosphate 3-phosphatidyltransferase, mitochondrial (PGS1); EC 2.7.8.5
6. Water + PGP(i-12:0/i-18:0) => PG(i-12:0/i-18:0) + Phosphate; catalysed by Phosphatidylglycerophosphatase and protein-tyrosine phosphatase 1 (PTPMT1)
7. PG(i-12:0/i-18:0) + CDP-DG(18:2(9Z,11Z)/i-18:0) => Cytidine monophosphate + CL(i-12:0/i-18:0/18:2(9Z,11Z)/i-18:0); catalysed by Cardiolipin synthase (CRLS1)

Linked pathways
Glycolysis via Dihydroxyacetone phosphate

References
PMID 16678169, PMID 21173190, PMID 22409430, PMID 18238778, PMID 16460752, PMID 24549054, PMID 7772607, PMID 14702039, PMID 17974005